# Mismatch repair - Streptococcus pneumoniae SPN994038 (serotype 3)
KEGG pathway spnm03430
Organism: Streptococcus pneumoniae SPN994038 (serotype 3) (Prokaryotes > Bacteria > Bacilli > Streptococcus)
The steps and any description are KEGG's general ones. This genome's genes are matched to them by orthology.
Class: Genetic Information Processing > Replication and repair

DNA mismatch repair (MMR) is a highly conserved biological pathway that plays a key role in maintaining genomic stability. MMR corrects DNA mismatches generated during DNA replication, thereby preventing mutations from becoming permanent in dividing cells. MMR also suppresses homologous recombination and was recently shown to play a role in DNA damage signaling. Defects in MMR are associated with genome-wide instability, predisposition to certain types of cancer including HNPCC, resistance to certain chemotherapeutic agents, and abnormalities in meiosis and sterility in mammalian systems. The Escherichia coli MMR pathway has been extensively studied and is well characterized. In E. coli, the mismatch-activated MutS-MutL-ATP complex licenses MutH to incise the nearest unmethylated GATC sequence. UvrD and an exonuclease generate a gap. This gap is filled by pol III and DNA ligase. The GATC sites are then methylated by Dam. Several human MMR proteins have been identified based on their homology to E. coli MMR proteins. These include human homologs of MutS and MutL. Although E. coli MutS and MutL proteins are homodimers, human MutS and MutL homologs are heterodimers. The role of hemimethylated dGATC sites as a signal for strand discrimination is not conserved from E. coli to human. Human MMR is presumed to be nick-directed in vivo, and is thought to discriminate daughter and template strands using a strand-specific nick.

Genes
  mutS (SPN994038_18240): DNA mismatch repair protein MutS [K03555]
  mutS2 (SPN994038_03880): putative DNA mismatch repair protein [K07456]
  mutL (SPN994038_01980): DNA mismatch repair protein MutL [K03572]
  pcrA (SPN994038_09860): putative ATP-dependent DNA helicase [K03657; EC 5.6.2.4]
  xseA (SPN994038_10710): putative exodeoxyribonuclease VII large subunit [K03601; EC 3.1.11.6]
  xseB (SPN994038_10700): putative exodeoxyribonuclease VII small subunit [K03602; EC 3.1.11.6]
  SPN994038_05490: putative phosphoesterase [K07462; EC 3.1.-.-]
  ssb (SPN994038_13390): single strand binding protein (SSB) [K03111]
  SPN994038_16740: putative single stranded DNA-binding protein [K03111]
  dnaE (SPN994038_07920): DNA polymerase III alpha subunit [K02337; EC 2.7.7.7]
  polC (SPN994038_02860): DNA polymerase III PolC-type [K03763; EC 2.7.7.7]
  dnaN (SPN994038_00020): DNA polymerase III, beta chain [K02338; EC 2.7.7.7]
  dnaH (SPN994038_07650): DNA polymerase III subunit gamma/tau [K02343; EC 2.7.7.7]
  SPN994038_06820: putative DNA polymerase III delta subunit [K02340; EC 2.7.7.7]
  holB (SPN994038_08270): putative DNA polymerase III, delta' subunit [K02341; EC 2.7.7.7]
  SPN994038_00190: Exonuclease [K02342; EC 2.7.7.7]
  SPN994038_08830: putative exonuclease [K02342; EC 2.7.7.7]
  lig (SPN994038_10120): DNA ligase [K01972; EC 6.5.1.2]
